Cofactor and Prosthetic Group Biosynthesis in Pseudomonas aeruginosa PAO1
Subsystem of pair7_40-310GAP (csiro/PLUM), a genome-scale metabolic model of Pseudomonas aeruginosa PAO1. It holds 72 reactions and 80 genes.
The model file names no subsystems; reactions are grouped by the subsystem or pathway that their identifiers have in BiGG, VMH, KEGG or MetaCyc, so a group may be only a fragment of its pathway.

1. acyl-carrier protein synthase, EC 2.7.8.7
   apoprotein + CoA -> acyl carrier protein + H+ + Adenosine 3',5'-bisphosphate  (cytosol)
   Genes: pcpS

2. 4-amino-4-deoxychorismate synthase, EC 2.6.1.85
   Chorismate + L-Glutamine -> 4-amino-4-deoxychorismate + L-Glutamate  (cytosol)
   Genes: pabB

3. 4-aminobenzoate synthase, EC 4.1.3.38
   4-amino-4-deoxychorismate -> 4-Aminobenzoate + H+ + Pyruvate  (cytosol)
   Genes: pabC

4. 1-deoxy-D-xylulose 5-phosphate synthase, EC 2.2.1.7
   Glyceraldehyde 3-phosphate + H+ + Pyruvate -> CO2 + 1-deoxy-D-xylulose 5-phosphate  (cytosol)
   Genes: dxs

5. Glutamyl-tRNA synthetase, EC 6.1.1, 6.1.1.17, 6.1.1.24
   ATP + L-Glutamate + tRNA (Glu) -> AMP + L-Glutamyl-tRNA(Glu) + Diphosphate  (cytosol)
   Genes: PA4724 or gltX

6. glutamyl-tRNA reductase, EC 1.2.1.70
   L-Glutamyl-tRNA(Glu) + H+ + NADPH -> L-Glutamate 1-semialdehyde + NADP+ + tRNA (Glu)  (cytosol)
   Genes: hemA

7. O-Phospho-4-hydroxy-L-threonine:2-oxoglutarate aminotransferase, EC 2.6.1.52
   L-Glutamate + 2-Oxo-3-hydroxy-4-phosphobutanoate <-> 2-Oxoglutarate + O-Phospho-4-hydroxy-L-threonine  (cytosol)
   Genes: serC

8. 4-Hydroxy-L-threonine synthase, EC 4.2.3, 4.2.3.1
   H2O + O-Phospho-4-hydroxy-L-threonine -> 4-Hydroxy-L-threonine + Phosphate  (cytosol)
   Genes: thrC

9. S-adenosylmethione:2-demethylmenaquinone methyltransferase
   2-Demethylmenaquinone 8 + S-Adenosyl-L-methionine -> S-Adenosyl-L-homocysteine + H+ + Menaquinone 8  (cytosol)
   Genes: PA1772

10. 5-amino-6-(5-phosphoribosylamino)uracil reductase, EC 1.1.1.193
   5-Amino-6-(5'-phosphoribosylamino)uracil + H+ + NADPH -> 5-Amino-6-(5'-phosphoribitylamino)uracil + NADP+  (cytosol)
   Genes: ribD

11. pyrimidine phosphatase, EC 3.1.3.-, 3.1.3.104
   5-Amino-6-(5'-phosphoribitylamino)uracil + H2O -> 4-(1-D-Ribitylamino)-5-aminouracil + Phosphate  (cytosol)
   Genes: aceK

12. riboflavin synthase, EC 2.5.1.78, 2.5.1.9
   4-(1-D-Ribitylamino)-5-aminouracil + 3,4-dihydroxy-2-butanone 4-phosphate -> 6,7-Dimethyl-8-(1-D-ribityl)lumazine + 2 H2O + Phosphate  (cytosol)
   Genes: ribE

13. riboflavin synthase, EC 2.5.1.9
   2 6,7-Dimethyl-8-(1-D-ribityl)lumazine -> 4-(1-D-Ribitylamino)-5-aminouracil + Riboflavin  (cytosol)
   Genes: ribC and ribE

14. riboflavin kinase, EC 2.7.1.26
   ATP + Riboflavin -> ADP + flavin mononucleotide + H+  (cytosol)
   Genes: ribF

15. FMN adenylyltransferase, EC 2.7.7.2
   ATP + flavin mononucleotide + H+ -> FAD + Diphosphate  (cytosol)
   Genes: ribF

16. aspartate 1-decarboxylase, EC 4.1.1.11, 4.1.1.15
   L-Aspartate + H+ -> beta-Alanine + CO2  (cytosol)
   Genes: panD

17. L-aspartate oxidase, EC 1.4.3.16
   L-Aspartate + O2 -> Hydrogen peroxide + H+ + Iminoaspartate  (cytosol)
   Genes: nadB

18. quinolinate synthase, EC 2.5.1.72
   Dihydroxyacetone phosphate + Iminoaspartate -> 2 H2O + Phosphate + Quinolinate  (cytosol)
   Genes: nadA

19. nicotinate-nucleotide diphosphorylase (carboxylating), EC 2.4.2.19
   2 H+ + 5-Phospho-alpha-D-ribose 1-diphosphate + Quinolinate -> CO2 + Nicotinate D-ribonucleotide + Diphosphate  (cytosol)
   Genes: nadC

20. nicotinate-nucleotide-dimethylbenzimidazole phosphoribosyltransferase, EC 2.4.2.21
   5,6-Dimethylbenzimidazole + Nicotinate D-ribonucleotide -> N1-(5-Phospho-alpha-D-ribosyl)-5,6-dimethylbenzimidazole + H+ + Nicotinate  (cytosol)
   Genes: cobU

21. Cobinamide adenyltransferase, EC 2.5.1.17
   ATP + Cobinamide + H2O <-> Adenosyl cobinamide + Phosphate + Diphosphate  (cytosol)
   Genes: cobO

22. chorismate pyruvate lyase, EC 4.1.3.40
   Chorismate -> 4-Hydroxybenzoate + Pyruvate  (cytosol)
   Genes: PA5357

23. 4-hydroxybenzoate octaprenyltransferase, EC 2.5.1.39
   4-Hydroxybenzoate + all-trans-Octaprenyl diphosphate -> 3-Octaprenyl-4-hydroxybenzoate + Diphosphate  (cytosol)
   Genes: ubiA

24. 3-octaprenyl-4-hydroxybenzoate carboxy-lyase, EC 4.1.1.98
   3-Octaprenyl-4-hydroxybenzoate + H+ -> 2-Octaprenylphenol + CO2  (cytosol)
   Genes: PA0254 or PA5237

25. 2-Octaprenylphenol hydroxylase
   2-Octaprenylphenol + 0.5 O2 -> 2-Octaprenyl-6-hydroxyphenol  (cytosol)
   Genes: PA5236 or ubiB

26. R04988, EC 2.1.1.222
   2-Octaprenyl-6-hydroxyphenol + S-Adenosyl-L-methionine -> 2-Octaprenyl-6-methoxyphenol + S-Adenosyl-L-homocysteine + H+  (cytosol)
   Genes: ubiG

27. 2-octaprenyl-6-methoxyphenol hydroxylase
   2-Octaprenyl-6-methoxyphenol + 0.5 O2 -> 2-Octaprenyl-6-methoxy-1,4-benzoquinol  (cytosol)
   Genes: ubiH

28. 2-Octaprenyl-6-methoxy-benzoquinol methylase, EC 2.1.1.201
   2-Octaprenyl-6-methoxy-1,4-benzoquinol + S-Adenosyl-L-methionine -> 2-Octaprenyl-3-methyl-6-methoxy- 1,4-benzoquinol + S-Adenosyl-L-homocysteine + H+  (cytosol)
   Genes: ubiE

29. 2-Octaprenyl-3-methyl-6-methoxy-1,4-benzoquinol hydroxylase
   2-Octaprenyl-3-methyl-6-methoxy- 1,4-benzoquinol + 0.5 O2 -> 2-Octaprenyl-3-methyl-5-hydroxy-6-methoxy-1,4-benzoquinol  (cytosol)
   Genes: PA5221

30. 3-Dimethylubiquinonol 3-methyltransferase, EC 2.1.1.64
   2-Octaprenyl-3-methyl-5-hydroxy-6-methoxy-1,4-benzoquinol + S-Adenosyl-L-methionine -> S-Adenosyl-L-homocysteine + H+ + Ubiquinol-8  (cytosol)
   Genes: ubiG

31. 2,3-dihydroxybenzoate adenylate synthase, EC 2.7.7.58
   2,3-Dihydroxybenzoate + ATP + H+ <-> (2,3-Dihydroxybenzoyl)adenylate + Diphosphate  (cytosol)

32. enterochelin synthase
   3 (2,3-Dihydroxybenzoyl)adenylate + 3 L-seryl-AMP -> 6 AMP + Enterochelin + 9 H+  (cytosol)
   Genes: pcpS

33. dimethylallyltranstransferase, EC 2.5.1.1
   Dimethylallyl diphosphate + Isopentenyl diphosphate -> Geranyl diphosphate + Diphosphate  (cytosol)
   Genes: ispA

34. geranyltranstransferase, EC 2.5.1.10
   Geranyl diphosphate + Isopentenyl diphosphate -> Farnesyl diphosphate + Diphosphate  (cytosol)
   Genes: ispA

35. Heme O synthase, EC 2.5.1.-
   Farnesyl diphosphate + H2O + Protoheme -> H+ + Heme O + Diphosphate  (cytosol)
   Genes: cyoE

36. Octaprenyl pyrophosphate synthase, EC 2.5.1.90
   Farnesyl diphosphate + 5 Isopentenyl diphosphate -> all-trans-Octaprenyl diphosphate + 5 Diphosphate  (cytosol)
   Genes: ispB

37. 2-dehydropantoate 2-reductase, EC 1.1.1.169
   2-Dehydropantoate + H+ + NADPH -> NADP+ + (R)-Pantoate  (cytosol)
   Genes: panE

38. Erythrose 4-phosphate dehydrogenase, EC 1.2.1.72
   D-Erythrose 4-phosphate + H2O + NAD+ <-> 4-Phospho-D-erythronate + 2 H+ + NADH  (cytosol)
   Genes: epd

39. Erythronate 4-phosphate (4per) dehydrogenase, EC 1.1.1.290
   4-Phospho-D-erythronate + NAD+ <-> H+ + NADH + 2-Oxo-3-hydroxy-4-phosphobutanoate  (cytosol)
   Genes: pdxB

40. glutathione synthase, EC 6.3.2.3
   ATP + gamma-L-Glutamyl-L-cysteine + Glycine -> ADP + Reduced glutathione + H+ + Phosphate  (cytosol)
   Genes: gshB

41. GTP cyclohydrolase I, EC 3.5.4.16
   GTP + H2O -> 2-Amino-4-hydroxy-6-(erythro-1,2,3-trihydroxypropyl)dihydropteridine triphosphate + Formate + H+  (cytosol)
   Genes: folE1 or folE2

42. GTP diphosphokinase, EC 2.7.6.5
   ATP + GTP -> AMP + Guanosine 3'-diphosphate 5'-triphosphate + H+  (cytosol)
   Genes: relA

43. hydroxymethylpyrimidine kinase (ATP), EC 2.7.1.49
   4-Amino-5-hydroxymethyl-2-methylpyrimidine + ATP -> 4-Amino-2-methyl-5-phosphomethylpyrimidine + ADP + H+  (cytosol)
   Genes: thiD

44. phosphomethylpyrimidine kinase, EC 2.7.4.7
   4-Amino-2-methyl-5-phosphomethylpyrimidine + ATP -> 2-Methyl-4-amino-5-hydroxymethylpyrimidine diphosphate + ADP  (cytosol)
   Genes: thiD

45. thiamine-phosphate diphosphorylase, EC 2.5.1.3
   2-Methyl-4-amino-5-hydroxymethylpyrimidine diphosphate + 4-Methyl-5-(2-phosphoethyl)-thiazole + H+ -> Diphosphate + Thiamin monophosphate  (cytosol)
   Genes: PA4400 or thiE

46. isochorismatase, EC 3.3.2.1
   H2O + Isochorismate -> 2,3-Dihydro-2,3-dihydroxybenzoate + Pyruvate  (cytosol)
   Genes: phzD2 or phzD1

47. 2-C-methyl-D-erythritol 4-phosphate cytidylyltransferase, EC 2.7.7.60
   2-C-methyl-D-erythritol 4-phosphate + CTP + H+ -> 4-(cytidine 5'-diphospho)-2-C-methyl-D-erythritol + Diphosphate  (cytosol)
   Genes: ygbP

48. 4-(cytidine 5'-diphospho)-2-C-methyl-D-erythritol kinase, EC 2.7.1.148
   4-(cytidine 5'-diphospho)-2-C-methyl-D-erythritol + ATP -> 2-phospho-4-(cytidine 5'-diphospho)-2-C-methyl-D-erythritol + ADP + H+  (cytosol)
   Genes: ipk

49. 2-C-methyl-D-erythritol 2,4-cyclodiphosphate synthase, EC 4.6.1.12
   2-phospho-4-(cytidine 5'-diphospho)-2-C-methyl-D-erythritol -> 2-C-methyl-D-erythritol 2,4-cyclodiphosphate + CMP  (cytosol)
   Genes: ygbB

50. NAD synthase (nh4), EC 6.3.1.5, 6.3.5.1
   ATP + Deamino-NAD+ + Ammonium -> AMP + H+ + NAD+ + Diphosphate  (cytosol)
   Genes: nadE

51. nicotinamide-nucleotide adenylyltransferase, EC 2.7.7.1, 2.7.7.18
   ATP + H+ + NMN -> NAD+ + Diphosphate  (cytosol)
   Genes: nadD

52. pantothenate kinase, EC 2.7.1.33
   ATP + (R)-Pantothenate -> D-4'-Phosphopantothenate + ADP + H+  (cytosol)
   Genes: PA0724

53. phosphopantothenate-cysteine ligase, EC 6.3.2.5
   D-4'-Phosphopantothenate + CTP + L-Cysteine -> N-((R)-4-Phosphopantothenoyl)-L-cysteine + CMP + H+ + Diphosphate  (cytosol)
   Genes: coaC

54. phosphopantothenoylcysteine decarboxylase, EC 4.1.1.36
   N-((R)-4-Phosphopantothenoyl)-L-cysteine + H+ -> CO2 + Pantetheine 4'-phosphate  (cytosol)
   Genes: coaC

55. pantetheine-phosphate adenylyltransferase, EC 2.7.7.3
   ATP + H+ + Pantetheine 4'-phosphate -> Dephospho-CoA + Diphosphate  (cytosol)
   Genes: coaD

56. porphobilinogen synthase, EC 4.2.1.24
   2 5-Amino-4-oxopentanoate -> 2 H2O + H+ + Porphobilinogen  (cytosol)
   Genes: hemB

57. pyridoxal kinase (Pyridoxamine), EC 2.7.1.35
   ATP + Pyridoxamine -> ADP + H+ + Pyridoxamine 5'-phosphate  (cytosol)
   Genes: pdxY

58. pyridoxamine-phosphate oxidase, EC 1.4.3.5
   H2O + O2 + Pyridoxamine 5'-phosphate -> Hydrogen peroxide + Ammonium + Pyridoxal 5'-phosphate  (cytosol)
   Genes: pdxH

59. alanine transaminase
   L-Alanine + Pyridoxal 5'-phosphate -> Pyridoxamine 5'-phosphate + Pyruvate  (cytosol)
   Genes: glyA1 or glyA2 or glyA3

60. pyridoxal kinase (Pyridoxal), EC 2.7.1.35
   ATP + Pyridoxal -> ADP + 2 H+ + Pyridoxal 5'-phosphate  (cytosol)
   Genes: pdxY

61. o-succinylbenzoate-CoA ligase, EC 6.2.1.26
   ATP + CoA + o-Succinylbenzoate -> AMP + Diphosphate + O-Succinylbenzoyl-CoA  (cytosol)
   Genes: PA1617 or PA3924 or PA1215 or PA3860 or PA2557 or PA4198 or fadD1 or fadD2

62. naphthoate synthase, EC 4.1.3.36
   O-Succinylbenzoyl-CoA -> CoA + 1,4-Dihydroxy-2-naphthoate  (cytosol)
   Genes: liuC

63. uroporphyrinogen-III synthase, EC 4.2.1.75
   Hydroxymethylbilane -> H2O + Uroporphyrinogen III  (cytosol)
   Genes: hemD

64. uroporphyrinogen methyltransferase, EC 2.1.1.107
   2 S-Adenosyl-L-methionine + Uroporphyrinogen III -> 2 S-Adenosyl-L-homocysteine + H+ + dihydrosirohydrochlorin  (cytosol)
   Genes: PA0510 or cobA or PA5258 or cysG

65. sirohydrochlorin dehydrogenase (NAD), EC 1.3.1.76
   NAD+ + dihydrosirohydrochlorin -> 2 H+ + NADH + sirohydrochlorin  (cytosol)
   Genes: cysG

66. sirohydrochlorin ferrochetalase, EC 4.99.1.4
   Fe2+ + sirohydrochlorin -> 2 H+ + Siroheme  (cytosol)
   Genes: cysG

67. uroporphyrinogen decarboxylase (uroporphyrinogen III), EC 4.1.1.37
   4 H+ + Uroporphyrinogen III -> 4 CO2 + Coproporphyrinogen III  (cytosol)
   Genes: hemE

68. coproporphyrinogen oxidase, EC 1.3.3.3
   Coproporphyrinogen III + 2 H+ + O2 -> 2 CO2 + 2 H2O + Protoporphyrinogen IX  (cytosol)
   Genes: hemF

69. protoporphyrinogen oxidase, EC 1.3.3.4
   1.5 O2 + Protoporphyrinogen IX -> 3 H2O + Protoporphyrin  (cytosol)
   Genes: PA5257 or hemK

70. Heme B synthesis reaction, EC 4.99.1.1
   Fe2+ + Protoporphyrin -> H+ + Protoheme  (cytosol)
   Genes: hemH

71. Pyridoxine 5-phosphate phosphatase, EC 3.1.3.74
   H2O + Pyridoxine 5'-phosphate -> Phosphate + Pyridoxine  (cytosol)
   Genes: phoA

72. pyridoxal kinase (Pyridoxine), EC 2.7.1.35
   ATP + Pyridoxine -> ADP + H+ + Pyridoxine 5'-phosphate  (cytosol)
   Genes: pdxY